One subsystem of Gut microbiome atlas model msp_1125, a genome-scale metabolic model of Eggerthella sp. CAG:368 (metagenomic species pangenome msp_1125): 3 reactions.
The model file names no subsystems; reactions are grouped by the subsystem or pathway that their identifiers have in BiGG, VMH, KEGG or MetaCyc, so a group may be only a fragment of its pathway.

1. D-Glucuronolactone:NAD+ oxidoreductase, EC 1.2.1.3
   2 H2O + NAD + Glucurone => NADH + 3 H+ + D-Glucarate  (cytosol)

2. D-Glucarate hydro-lyase, EC 4.2.1.40
   D-Glucarate => H2O + 5-Dehydro-4-deoxy-D-glucarate  (cytosol)

3. D-glucarate hydro-lyase, EC 4.2.1.40
   D-Glucarate => H2O + 2-Dehydro-3-deoxy-D-glucarate  (cytosol)

Subsystem: Ascorbate and aldarate metabolism